Exopolysaccharide biosynthesis - Escherichia coli ATCC 8739
KEGG pathway ecl00543
Organism: Escherichia coli ATCC 8739 (Prokaryotes > Bacteria > Enterobacteria > Escherichia)
Genes are placed on KEGG's reference pathway by orthology. The organism may not use every step.
Class: Metabolism > Glycan biosynthesis and metabolism

Extracellular polysaccharides or exopolysaccharides (EPS) are diverse macromolecules synthesized by microorganisms and secreted into the surrounding environment. Major parts of biofilms for bacterial communities are formed by exopolysaccharides, such as colonic acid, alginate, Psl polysaccharide, poly-N-acetyl-glucosamine and vibrio polysaccharide. Other examples of EPSs include amylovoran and stewartan in plant-pathogenic bacteria, as well as industrially used xanthan.

## Genes
- EcolC_1594: Undecaprenyl-phosphate glucose phosphotransferase [K03606; EC 2.7.8.31]
- EcolC_1591: glycosyl transferase group 1 [K03208]
- EcolC_1587: transferase hexapeptide repeat containing protein [K03818; EC 2.3.1.-]
- EcolC_1586: glycosyl transferase family 2 [K13683; EC 2.4.-.-]
- EcolC_1584: putative glycosyl transferase [K13684; EC 2.4.-.-]
- EcolC_1583: transferase hexapeptide repeat containing protein [K03819; EC 2.3.1.-]
- EcolC_1582: glycosyl transferase family 2 [K25875]
- EcolC_1597: glycosyl transferase group 1 [K16703; EC 2.4.-.-]
- EcolC_1596: polysaccharide pyruvyl transferase [K16710]
- EcolC_4219: undecaprenyl-phosphate alpha-N-acetylglucosaminyl 1-phosphatetransferase [K02851; EC 2.7.8.33, 2.7.8.35]
- EcolC_4208: glycosyl transferase, WecB/TagA/CpsF family [K02852; EC 2.4.1.180]
- EcolC_4210: 4-alpha-L-fucosyltransferase [K12582; EC 2.4.1.325]
- EcolC_2574: glycosyl transferase family 2 [K11936; EC 2.4.1.-]
- EcolC_2575: conserved hypothetical protein [K11937]
- EcolC_0101: serine O-acetyltransferase [K00640; EC 2.3.1.30]
